One subsystem of Model Exported from COBRA Toolbox (emilpaulitz/PCM), a genome-scale metabolic model of an organism or community that the file does not name: 22 reactions and 22 genes.

1. ATP:L-aspartate 4-phosphotransferase, EC 2.7.2.4
   Adenosine 5-triphosphate + Aspartate => Adenosine 5-diphosphate + Aspartyl-4-phosphate  (chloroplast)
   Genes: ATBay_0_1G38120 or ATBay_0_3G11100 or ATBay_0_4G26840 or ATBay_0_5G21080

2. L-Aspartate-4-semialdehyde:NADP+ oxidoreductase (phosphorylating), EC 1.2.1.11
   NADP+ + Orthophosphate + Aspartate 4-semialdehyde <=> NADPH + H+, proton + Aspartyl-4-phosphate  (chloroplast)

3. 3-Phospho-D-glycerate:NAD+ 2-oxidoreductase, EC 1.1.1.95
   NAD+ + 3-Phosphoglycerate <=> NADH + H+, proton + 3-Phosphohydroxypyruvate  (chloroplast)
   Genes: ATBay_0_1G26640 or ATBay_0_3G28740 or ATBay_0_4G41250

4. L-Homoserine:NAD+ oxidoreductase, EC 1.1.1.3
   NAD+ + Homoserine <=> NADH + H+, proton + Aspartate 4-semialdehyde  (chloroplast)
   Genes: ATBay_0_1G38120 or ATBay_0_4G26840

5. L-homoserine:NADP+ oxidoreductase, EC 1.1.1.3
   NADP+ + Homoserine <=> NADPH + H+, proton + Aspartate 4-semialdehyde  (chloroplast)
   Genes: ATBay_0_1G38120 or ATBay_0_4G26840

6. p-cumic alcohol:NAD+ oxidoreductase, EC 1.2.1.8
   H2O, water + NAD+ + Betaine aldehyde <=> NADH + 2 H+, proton + Betaine  (chloroplast)
   Genes: At1g74920
   Note: Imported from aragem model, gpr from Uniprot

7. choline,reduced-ferredoxin:oxygen oxidoreductase, EC 1.14.15.7
   O2, oxygen + 2 H+, proton + 2 Reduced ferredoxin + Choline => 2 H2O, water + 2 Oxidized ferredoxin + Betaine aldehyde  (chloroplast)
   Genes: At4g29890
   Note: Imported from aragem model, gpr from Uniprot

8. O-phospho-L-serine phosphohydrolase, EC 3.1.3.3
   H2O, water + O-Phosphoserine => Orthophosphate + Serine  (chloroplast)
   Genes: ATBay_0_1G27460

9. L-serine ammonia-lyase, EC 4.3.1.19, 4.3.1.17
   Serine => Ammonia + Pyruvate  (chloroplast)
   Genes: ATBay_0_3G18890

10. L-serine:pyruvate aminotransferase, EC 2.6.1.51
   Pyruvate + Serine + H+, proton <=> L-Alanine + Hydroxypyruvate  (chloroplast)
   Note: Evidence and GPR from Uniprot or BRENDA

11. D-glycerate:NAD+ 2-oxidoreductase, EC 1.1.1.26, 1.1.1.29, 1.1.1.81
   NADH + Hydroxypyruvate => NAD+ + Glycerate  (chloroplast)
   Note: Imported from aragem model, gpr from Uniprot

12. D-glycerate:NADP+ 2-oxidoreductase, EC 1.1.1.79, 1.1.1.81
   NADPH + Hydroxypyruvate => NADP+ + Glycerate  (chloroplast)
   Genes: At1g17650
   Note: Imported from aragem model, gpr from Uniprot

13. L-serine hydro-lyase [adding 1-C-(indol-3-yl)glycerol 3-phosphate; L-tryptophan and glyceraldehyde-3-phosphate-forming], EC 4.2.1.20
   Serine + Indoleglycerol phosphate => H2O, water + L-Tryptophan + 2 H+, proton + Glyceraldehyde 3-phosphate  (chloroplast)
   Genes: (ATBay_0_3G50450 and ATBay_0_4G34100) or (ATBay_0_3G50450 and ATBay_0_5G53440)

14. O-phospho-L-homoserine phosphate-lyase (adding water;L-threonine-forming), EC 4.2.3.1
   H2O, water + O-Phosphohomoserine => Orthophosphate + L-Threonine  (chloroplast)
   Genes: ATBay_0_1G65520 or ATBay_0_4G36870

15. L-threonine ammonia-lyase (2-oxobutanoate-forming), EC 4.3.1.19
   L-Threonine => Ammonia + 2-Oxobutanoate  (chloroplast)
   Genes: ATBay_0_3G18890

16. L-threonine acetaldehyde-lyase (glycine-forming), EC 4.1.2.48, 4.1.2.5
   L-Threonine <=> Glycine + Acetaldehyde  (chloroplast)
   Note: Evidence and GPR from Uniprot or BRENDA

17. p-cumic alcohol:NADP+ oxidoreductase, EC 1.2.1.8
   H2O, water + NADP+ + Betaine aldehyde => NADPH + 2 H+, proton + Betaine  (chloroplast)
   Genes: At1g74920
   Note: Imported from aragem model, gpr from Uniprot

18. L-serine hydro-lyase (adding homocysteine; L-cystathionine-forming), EC 4.2.1.22
   Serine + Homocysteine <=> H2O, water + Cystathionine  (chloroplast)
   Note: Evidence and GPR from Uniprot or BRENDA

19. 3-Phosphoserine:2-oxoglutarate aminotransferase, EC 2.6.1.52
   alpha-Ketoglutarate, 2-Oxoglutarate + O-Phosphoserine <=> Glutamate + 3-Phosphohydroxypyruvate  (chloroplast)
   Genes: ATBay_0_2G17770 or ATBay_0_4G42650

20. D-phosphoglycerate 2,3-phosphomutase, EC 5.4.2.11, 5.4.2.12
   2-Phosphoglycerate <=> 3-Phosphoglycerate  (chloroplast)
   Genes: ATBay_0_1G30770 or ATBay_0_1G70410

21. H-Ser kinase, EC 2.7.1.39
   Adenosine 5-triphosphate + Homoserine => Adenosine 5-diphosphate + H+, proton + O-Phosphohomoserine  (chloroplast)
   Genes: ATBay_0_2G17430

22. choline dehydrogenase, EC 1.1.1.1
   NAD+ + Choline => NADH + H+, proton + Betaine aldehyde  (chloroplast)
   Note: Imported from aragem model, gpr from Uniprot

Subsystem: Glycine, serine and threonine metabolism